# Integrated stress response (ISR) signaling pathway - Brucella ceti TE10759-12
KEGG pathway bcet04156
Organism: Brucella ceti TE10759-12 (Prokaryotes > Bacteria > Alphaproteobacteria > Brucella)
Genes are placed on KEGG's reference pathway by orthology. The organism may not use every step.
Only part of this genome's gene assignments is listed here.
Class: Cellular Processes > Cell growth and death

## Genes
dnaK (V910_102019): molecular chaperone DnaK [K04043]
V910_201012: chaperonin GroEL [K04077; EC 5.6.1.7]
V910_100073: cation transport protein CHAC [K07232; EC 4.3.2.7]
